One subsystem of 2576376.3 (emmamglass/PATHGENN), a genome-scale metabolic model of Streptococcus sp. 1643: 13 reactions and 9 genes.
The model file names no subsystems; reactions are grouped by the subsystem or pathway that their identifiers have in BiGG, VMH, KEGG or MetaCyc, so a group may be only a fragment of its pathway.
The model names genes by KEGG entries, such as spn:SP_0291. These are probably homologs, not this organism's own genes.

1. Gtp 8,9-Hydrolase, EC 3.5.4.16
   H2O + GTP => Formamidopyrimidine nucleoside triphosphate + H+  (cytosol)
   Genes: spn:SP_0291 or fva:FV113G1_34140

2. Formamidopyrimidine Nucleoside Triphosphate Amidohydrolase, EC 3.5.4.16
   H2O + Formamidopyrimidine nucleoside triphosphate <=> 2,5-Diaminopyrimidine nucleoside triphosphate + Formate + H+  (cytosol)
   Genes: spn:SP_0291 or fva:FV113G1_34140

3. 2,5-Diaminopyrimidine Nucleoside Triphosphate Mutase, EC 3.5.4.16
   2,5-Diaminopyrimidine nucleoside triphosphate <=> 2,5-Diamino-6-(5'-triphosphoryl-3',4'-trihydroxy-2'-oxopentyl)- amino-4-oxopyrimidine  (cytosol)
   Genes: spn:SP_0291 or fva:FV113G1_34140

4. 2-Amino-4-Hydroxy-6-(Erythro-1,2,3-Trihydroxypropyl) Dihydropteridine Triphosphate Hydrolase, EC 3.5.4.16
   2,5-Diamino-6-(5'-triphosphoryl-3',4'-trihydroxy-2'-oxopentyl)- amino-4-oxopyrimidine => 7,8-Dihydroneopterin 3'-triphosphate + H2O  (cytosol)
   Genes: spn:SP_0291 or fva:FV113G1_34140

5. Dihydroneopterin triphosphate pyrophosphatase, EC 3.6.1.-, 3.6.1.67
   H2O + 7,8-Dihydroneopterin 3'-triphosphate => Dihydroneopterin phosphate + PPi + H+  (cytosol)
   Genes: soi:I872_01805

6. Dihydroneopterin Aldolase, EC 4.1.2.25
   Dihydroneopterin <=> Glycolaldehyde + 6-hydroxymethyl dihydropterin  (cytosol)
   Genes: stv:V470_01045

7. 2-amino-4-hydroxy-6-hydroxymethyldihydropteridine diphosphokinase, EC 2.7.6.3
   6-hydroxymethyl dihydropterin + ATP <=> 2-Amino-4-hydroxy-6-hydroxymethyl-7-8-dihydropteridinediphosphate + AMP + 2 H+  (cytosol)
   Genes: stv:V470_01045

8. (2-amino-4-hydroxy-7,8-dihydropteridin-6-yl)methyl-diphosphate:4-aminobenzoate 2-amino-4-hydroxydihydropteridine-6-methenyltransferase, EC 2.5.1.15
   ABEE + 2-Amino-4-hydroxy-6-hydroxymethyl-7-8-dihydropteridinediphosphate => PPi + Dihydropteroate  (cytosol)
   Genes: stv:V470_01030

9. 7,8-dihydrofolate synthetase, EC 6.3.2.12, 6.3.2.17
   Dihydropteroate + ATP + L-Glutamate => Dihydrofolate + ADP + Phosphate + H+  (cytosol)
   Genes: sor:SOR_0227 or sor:SOR_1796

10. 2-Amino-4-hydroxy-6-hydroxymethyl-7,8-dihydropteridine:4-, EC 2.5.1.15
   ABEE + 6-hydroxymethyl dihydropterin <=> H2O + Dihydropteroate  (cytosol)
   Genes: stv:V470_01030

11. Molybdenum Cofactor Biosynthesis Protein 1, EC 4.1.99.18
   H2O + GTP => 8-amino-2,12,12-trihydroxy-4,4a,5a,6,9,10,11,11a,12,12a-decahydro-[1,3,2]dioxaphosphinino[4',5':5,6]pyrano[3,2-g]pteridine 2-oxide + PPi + H+  (cytosol)
   Genes: laj:A0128_01475

12. Aminodeoxychorismate Synthase, EC 2.6.1.85
   L-Glutamine + Chorismate <=> ADC + L-Glutamate  (cytosol)
   Genes: sor:SOR_0687

13. Aminodeoxychorismate Lyase, EC 4.1.3.38
   ADC => Pyruvate + H+ + ABEE  (cytosol)
   Genes: sor:SOR_0687

Subsystem: Folate biosynthesis